A KEGG organism pathway
Organism: Bucephala clangula (common goldeneye) (Eukaryotes > Animals > Birds > Anseriformes)
Genes are placed on KEGG's reference pathway by orthology. The organism may not use every step.
Only part of this genome's gene assignments is listed here. (part 5 of 6)

Further reactions:
Links Enzyme N6-(lipoyl)lysine + 4-Methyl-2-oxopentanoate and [Dihydrolipoyllysine-residue (2-methylpropanoyl)transferase] S-(3-methylbutanoyl)dihydrolipoyllysine. 4-Methyl-2-oxopentanoate + Enzyme N6-(lipoyl)lysine <=> [Dihydrolipoyllysine-residue (2-methylpropanoyl)transferase] S-(3-methylbutanoyl)dihydrolipoyllysine + CO2 (R01702, EC 1.2.4.4). Catalysed by 2-oxoisovalerate dehydrogenase E1 component subunit alpha: LOC308456197, LOC308456201.
L-Arginine <=> N(omega)-Hydroxyarginine. L-Arginine + Oxygen + NADPH + H+ <=> N(omega)-Hydroxyarginine + NADP+ + H2O (R00558, EC 1.14.13.39). Catalysed by nitric-oxide synthase, brain: NOS1 (308450334); nitric-oxide synthase, inducible: NOS2 (308451686).
N(omega)-Hydroxyarginine <=> Nitric oxide. NADPH + 2 N(omega)-Hydroxyarginine + 2 Oxygen + H+ <=> NADP+ + 2 Nitric oxide + 2 L-Citrulline + 2 H2O (R00111, EC 1.14.13.39). Catalysed by nitric-oxide synthase, brain: NOS1; nitric-oxide synthase, inducible: NOS2.
4-Guanidinobutanoate <=> 4-Aminobutanoate. L-Arginine + 4-Aminobutanoate <=> L-Ornithine + 4-Guanidinobutanoate (R01989, EC 2.1.4.1). Catalysed by glycine amidinotransferase: GATM.
4-Aminobutanoate <=> Homocarnosine. Homocarnosine + H2O <=> 4-Aminobutanoate + L-Histidine (R01992, EC 3.4.13.20). Catalysed by beta-Ala-His dipeptidase: CNDP1.
D-Arginine <=> 5-Guanidino-2-oxopentanoate. D-Arginine + H2O + Oxygen <=> 5-Guanidino-2-oxopentanoate + Ammonia + Hydrogen peroxide (R02923, EC 1.4.3.3). Catalysed by D-amino-acid oxidase: DAO.
L-Citrulline <=> L-Arginine. 2 L-Arginine + 4 Oxygen + 3 NADPH + 3 H+ <=> 2 Nitric oxide + 2 L-Citrulline + 3 NADP+ + 4 H2O (R00557, EC 1.14.13.39). Catalysed by nitric-oxide synthase, brain: NOS1; nitric-oxide synthase, inducible: NOS2.
D-Gluconic acid <=> D-Glucono-1,5-lactone. D-Glucono-1,5-lactone + H2O <=> D-Gluconic acid (R01519, EC 3.1.1.17). Catalysed by gluconolactonase: LOC308442366, LOC308452156.
D-Gluconic acid <=> 6-Phospho-D-gluconate. ATP + D-Gluconic acid <=> ADP + 6-Phospho-D-gluconate (R01737, EC 2.7.1.12). Catalysed by gluconokinase: IDNK (308454974).
Pregnenolone <=> 3beta-Hydroxypregn-5-en-20-one sulfate. Pregnenolone + Sulfate <=> 3beta-Hydroxypregn-5-en-20-one sulfate + H2O (R08942, EC 3.1.6.2). Catalysed by steryl-sulfatase: STS.
Pregnenolone <=> 3beta-Hydroxypregn-5-en-20-one sulfate. Pregnenolone + 3'-Phosphoadenylyl sulfate <=> 3beta-Hydroxypregn-5-en-20-one sulfate + Adenosine 3',5'-bisphosphate (R08978, EC 2.8.2.2). Catalysed by alcohol sulfotransferase: LOC308454443.
11beta-Hydroxyandrost-4-ene-3,17-dione <=> Adrenosterone. 11beta-Hydroxyandrost-4-ene-3,17-dione + NADP+ <=> Adrenosterone + NADPH + H+ (R04758, EC 1.1.1.146). Catalysed by corticosteroid 11-beta-dehydrogenase isozyme 1: HSD11B1, LOC308452767, HSD11B1L.
Androstenedione <=> 5alpha-Androstane-3,17-dione. 5alpha-Androstane-3,17-dione + NADP+ <=> Androstenedione + NADPH + H+ (R10242, EC 1.3.1.22). Catalysed by 3-oxo-5-alpha-steroid 4-dehydrogenase 2: SRD5A2; 3-oxo-5-alpha-steroid 4-dehydrogenase 3 / polyprenol reductase: SRD5A3.
Dehydroepiandrosterone <=> Dehydroepiandrosterone sulfate. Dehydroepiandrosterone sulfate + H2O <=> Dehydroepiandrosterone + Sulfate (R03404, EC 3.1.6.2). Catalysed by steryl-sulfatase: STS.
Dehydroepiandrosterone <=> Dehydroepiandrosterone sulfate. 3'-Phosphoadenylyl sulfate + Dehydroepiandrosterone <=> Adenosine 3',5'-bisphosphate + Dehydroepiandrosterone sulfate (R03405, EC 2.8.2.2). Catalysed by alcohol sulfotransferase: LOC308454443.
Estrone <=> Estradiol-17beta. Estradiol-17beta + NAD+ <=> Estrone + NADH + H+ (R02352, EC 1.1.1.62). Catalysed by 17beta-estradiol 17-dehydrogenase: HSD17B1 (308453031); 17beta-estradiol 17-dehydrogenase / 3alpha(17beta)-hydroxysteroid dehydrogenase (NAD+): HSD17B2.
Estriol <=> 16alpha-Hydroxyestrone. Estriol + NAD+ <=> 16alpha-Hydroxyestrone + NADH + H+ (R04681, EC 1.1.1.62). Catalysed by 17beta-estradiol 17-dehydrogenase: HSD17B1; 17beta-estradiol 17-dehydrogenase / 3alpha(17beta)-hydroxysteroid dehydrogenase (NAD+): HSD17B2.
Estriol <=> 16alpha-Hydroxyestrone. Estriol + NADP+ <=> 16alpha-Hydroxyestrone + NADPH + H+ (R04682, EC 1.1.1.62). Catalysed by 17beta-estradiol 17-dehydrogenase: HSD17B1; 17beta-estradiol 17-dehydrogenase / 3alpha(17beta)-hydroxysteroid dehydrogenase (NAD+): HSD17B2.
Estrone <=> Estradiol-17beta. Estradiol-17beta + NADP+ <=> Estrone + NADPH + H+ (R02353, EC 1.1.1.62). Catalysed by 17beta-estradiol 17-dehydrogenase: HSD17B1; 17beta-estradiol 17-dehydrogenase / 3alpha(17beta)-hydroxysteroid dehydrogenase (NAD+): HSD17B2.
Estrone <=> 16alpha-Hydroxyestrone. Estrone + H+ + Oxygen + NADPH <=> 16alpha-Hydroxyestrone + NADP+ + H2O (R02356, EC 1.14.14.1). Catalysed by cytochrome P450 family 3 subfamily A: LOC308449872, LOC308449874.
Thymine <=> Thymidine. Thymidine + Orthophosphate <=> Thymine + 2-Deoxy-D-ribose 1-phosphate (R01570, EC 2.4.2.4). Catalysed by thymidine phosphorylase: TYMP (308442231).
Thymidine <=> dTMP. ATP + Thymidine <=> ADP + dTMP (R01567, EC 2.7.1.21). Catalysed by thymidine kinase: TK2 (308448591), TK1 (308451065).
dTMP <=> dTDP. dTDP + H2O <=> dTMP + Orthophosphate (R02092, EC 3.6.1.5). Catalysed by apyrase: ENTPD3, ENTPD1, LOC308451264, ENTPD8, LOC308451368.
dTDP <=> dTTP. dTTP + H2O <=> dTDP + Orthophosphate (R02095, EC 3.6.1.5). Catalysed by apyrase: ENTPD3, ENTPD1, LOC308451264, ENTPD8, LOC308451368.
dTTP <=> dTMP. dTTP + H2O <=> dTMP + Diphosphate (R11323, EC 3.6.1.9). Catalysed by ectonucleotide pyrophosphatase/phosphodiesterase family member 1/3: ENPP3, ENPP1.
Thymidine <=> dTMP. dTMP + H2O <=> Thymidine + Orthophosphate (R01569, EC 3.1.3.5, 3.1.3.89). Catalysed by 5'-nucleotidase: LOC308444462, NT5C2, NT5M, NT5C1A, LOC308453737, LOC308457246; 5'-deoxynucleotidase: HDDC2.
(GalNAc)1 (GlcNAc)1 (Ser/Thr)1 <=> (Gal)1 (GalNAc)1 (GlcNAc)1 (Ser/Thr)1. UDP-D-galactose + G00031 <=> UDP + G00032 (R07628, EC 2.4.1.-). Catalysed by beta-1,4-galactosyltransferase 5: B4GALT5.
Biotin <=> Biotinyl-5'-AMP. ATP + Biotin <=> Diphosphate + Biotinyl-5'-AMP (R01074, EC 6.3.4.10, 6.3.4.11, 6.3.4.15, 6.3.4.9). Catalysed by biotin---protein ligase: HLCS (308448226).
Biotinyl-5'-AMP <=> Holo-[carboxylase]. Biotinyl-5'-AMP + Apo-[carboxylase] <=> AMP + Holo-[carboxylase] (R05145, EC 6.3.4.10, 6.3.4.11, 6.3.4.15, 6.3.4.9). Catalysed by biotin---protein ligase: HLCS.
Maltose <=> D-Glucose. Maltose + H2O <=> 2 D-Glucose (R00028, EC 3.2.1.20). Catalysed by lysosomal alpha-glucosidase: LOC308449917, GAA; neutral alpha-glucosidase C: GANC.
6-Pyruvoyltetrahydropterin <=> 6-Lactoyl-5,6,7,8-tetrahydropterin. 6-Lactoyl-5,6,7,8-tetrahydropterin + NADP+ <=> 6-Pyruvoyltetrahydropterin + NADPH + H+ (R04285, EC 1.1.1.21). Catalysed by aldehyde reductase: LOC308442331, LOC308442332.
6-Lactoyl-5,6,7,8-tetrahydropterin <=> Tetrahydrobiopterin. Tetrahydrobiopterin + NADP+ <=> 6-Lactoyl-5,6,7,8-tetrahydropterin + NADPH + H+ (R01813, EC 1.1.1.153). Catalysed by sepiapterin reductase: SPR.
Tetrahydrobiopterin <=> Dihydrobiopterin. Dihydrobiopterin + NADH + H+ <=> Tetrahydrobiopterin + NAD+ (R01793, EC 1.5.1.34). Catalysed by dihydropteridine reductase: QDPR (308442637).
7,8-Dihydrobiopterin <=> Sepiapterin. 7,8-Dihydrobiopterin + NADP+ <=> Sepiapterin + NADPH + H+ (R02975, EC 1.1.1.153). Catalysed by sepiapterin reductase: SPR.
Tetrahydrobiopterin <=> Dihydrobiopterin. Dihydrobiopterin + NADPH + H+ <=> Tetrahydrobiopterin + NADP+ (R01794, EC 1.5.1.34). Catalysed by dihydropteridine reductase: QDPR.
Tetrahydrobiopterin <=> 6-(1'-Hydroxy-2'-oxopropyl)-tetrahydropterin. Tetrahydrobiopterin + NADP+ <=> 6-(1'-Hydroxy-2'-oxopropyl)-tetrahydropterin + NADPH + H+ (R11764, EC 1.1.1.21). Catalysed by aldehyde reductase: LOC308442331, LOC308442332.
6-(1'-Hydroxy-2'-oxopropyl)-tetrahydropterin <=> 6-Pyruvoyltetrahydropterin. 6-(1'-Hydroxy-2'-oxopropyl)-tetrahydropterin + NADP+ <=> 6-Pyruvoyltetrahydropterin + NADPH + H+ (R11763, EC 1.1.1.153). Catalysed by sepiapterin reductase: SPR.
Tetrahydrobiopterin <=> 7,8-Dihydrobiopterin. Tetrahydrobiopterin + NADP+ <=> 7,8-Dihydrobiopterin + NADPH + H+ (R11765, EC 1.5.1.3). Catalysed by dihydrofolate reductase: DHFR.
Tyramine <=> 4-Hydroxyphenylacetaldehyde. Tyramine + H2O + Oxygen <=> 4-Hydroxyphenylacetaldehyde + Ammonia + Hydrogen peroxide (R02382, EC 1.4.3.21). Catalysed by primary-amine oxidase: LOC308453074, AOC2.
Very-long-chain acyl-CoA <=> Very-long-chain trans-2,3-dehydroacyl-CoA. Very-long-chain acyl-CoA + NADP+ <=> Very-long-chain trans-2,3-dehydroacyl-CoA + NADPH + H+ (R10828, EC 1.3.1.93). Catalysed by very-long-chain enoyl-CoA reductase: LOC308446910 (308446910), TECR (308454729).
1,3-Diaminopropane <=> 3-Aminopropanal. 1,3-Diaminopropane + Oxygen + H2O <=> 3-Aminopropanal + Ammonia + Hydrogen peroxide (R03139, EC 1.4.3.21). Catalysed by primary-amine oxidase: LOC308453074, AOC2.
Sphinganine <=> Sphinganine 1-phosphate. ATP + Sphinganine <=> ADP + Sphinganine 1-phosphate (R02976, EC 2.7.1.91). Catalysed by sphingosine kinase: SPHK1.
Sphinganine <=> Dihydroceramide. Dihydroceramide + H2O <=> Fatty acid + Sphinganine (R06518, EC 3.5.1.23). Catalysed by dihydroceramidase: ACER3 (308446914); acid ceramidase: ASAH1.
Sphinganine <=> Sphinganine 1-phosphate. Sphinganine 1-phosphate + H2O <=> Sphinganine + Orthophosphate (R06520, EC 3.1.3.4). Catalysed by phospholipid phosphatase: PLPP3, PLPP2, PLPP1.
Phytosphingosine <=> Phytoceramide. Phytoceramide + H2O <=> Fatty acid + Phytosphingosine (R06528, EC 3.5.1.23). Catalysed by acid ceramidase: ASAH1.
N-Acylsphingosine <=> Ceramide 1-phosphate. ATP + N-Acylsphingosine <=> ADP + Ceramide 1-phosphate (R01495, EC 2.7.1.138). Catalysed by ceramide kinase: CERK (308442477).
N-Acylsphingosine <=> Sphingosine. Acyl-CoA + Sphingosine <=> CoA + N-Acylsphingosine (R01496, EC 2.3.1.297, 2.3.1.298). Catalysed by very-long-chain ceramide synthase / ultra-long-chain ceramide synthase: CERS3.
Sphingosine <=> Sphingosine 1-phosphate. Sphingosine 1-phosphate + H2O <=> Sphingosine + Orthophosphate (R06521, EC 3.1.3.4). Catalysed by phospholipid phosphatase: PLPP3, PLPP2, PLPP1.
Sphingosine <=> Psychosine. Psychosine + H2O <=> D-Galactose + Sphingosine (R13179, EC 3.2.1.46). Catalysed by galactosylceramidase: GALC (308444694).
N-Acylsphingosine <=> Glucosylceramide. Glucosylceramide + H2O <=> D-Glucose + N-Acylsphingosine (R01498, EC 3.2.1.45). Catalysed by non-lysosomal glucosylceramidase: GBA2 (308454899).
N-Acylsphingosine <=> Sphingomyelin. Sphingomyelin + H2O <=> N-Acylsphingosine + Choline phosphate (R02541, EC 3.1.4.12). Catalysed by sphingomyelin phosphodiesterase: SMPD1 (308449485); sphingomyelin phosphodiesterase 2: SMPD2 (308452757); sphingomyelin phosphodiesterase 3: SMPD3 (308448472).
N-Acylsphingosine <=> Galactosylceramide. Galactosylceramide + H2O <=> D-Galactose + N-Acylsphingosine (R03617, EC 3.2.1.46). Catalysed by galactosylceramidase: GALC.
Galactosylceramide <=> GM4. Galactosylceramide + N-Acetylneuraminate <=> GM4 + H2O (R04018, EC 3.2.1.18). Catalysed by sialidase-2/3/4: NEU2 (308447000), NEU4 (308447110), NEU3 (308455131).
Galactosylceramide <=> Sulfatide. Sulfatide + H2O <=> Galactosylceramide + Sulfate (R04856, EC 3.1.6.8). Catalysed by arylsulfatase A: ARSA (308442289).
N-Acylsphingosine <=> Ceramide 1-phosphate. Ceramide 1-phosphate + H2O <=> N-Acylsphingosine + Orthophosphate (R06522, EC 3.1.3.4). Catalysed by phospholipid phosphatase: PLPP3, PLPP2, PLPP1.
N-Acylsphingosine <=> Sphingomyelin. N-Acylsphingosine + Phosphatidylcholine <=> Sphingomyelin + 1,2-Diacyl-sn-glycerol (R08969, EC 2.7.8.27). Catalysed by sphingomyelin synthase / ceramide phosphoethanolamine synthase / phosphatidylethanolamine phospholipase C: SGMS2 (308443107), SGMS1 (308446315).
(GlcNAc)2 (Man)5 (Asn)1 <=> (GlcNAc)3 (Man)5 (Asn)1. UDP-N-acetyl-D-glucosamine + G00012 <=> UDP + G00013 (R05983, EC 2.4.1.101). Catalysed by alpha-1,3-mannosyl-glycoprotein beta-1,2-N-acetylglucosaminyltransferase: MGAT1 (308454615).
Molybdoenzyme molybdenum cofactor <=> Thio-molybdenum cofactor. Molybdoenzyme molybdenum cofactor + L-Cysteine + Reduced acceptor + H+ <=> Thio-molybdenum cofactor + L-Alanine + H2O + Acceptor (R11583, EC 2.8.1.9). Catalysed by molybdenum cofactor sulfurtransferase: MOCOS (308441007).
Dopamine <=> 3,4-Dihydroxyphenylacetaldehyde. Dopamine + H2O + Oxygen <=> 3,4-Dihydroxyphenylacetaldehyde + Ammonia + Hydrogen peroxide (R04300, EC 1.4.3.21). Catalysed by primary-amine oxidase: LOC308453074, AOC2.
Dopamine <=> 3-Methoxytyramine. S-Adenosyl-L-methionine + Dopamine <=> S-Adenosyl-L-homocysteine + 3-Methoxytyramine (R04301, EC 2.1.1.6). Catalysed by catechol O-methyltransferase: LOC308443272 (308443272), COMT (308450628).
Homovanillate <=> 3,4-Dihydroxyphenylacetate. S-Adenosyl-L-methionine + 3,4-Dihydroxyphenylacetate <=> S-Adenosyl-L-homocysteine + Homovanillate (R03304, EC 2.1.1.6). Catalysed by catechol O-methyltransferase: LOC308443272, COMT.
gamma-L-Glutamyl-L-cysteine <=> 5-Oxoproline + L-Cysteine (R02743, EC 4.3.2.9). Catalysed by gamma-glutamylcyclotransferase: GGCT (308443624).
5-Oxoproline <=> L-Glutamate. ATP + 5-Oxoproline + 2 H2O <=> ADP + Orthophosphate + L-Glutamate (R00251, EC 3.5.2.9). Catalysed by 5-oxoprolinase (ATP-hydrolysing): OPLAH (308441537).
Propanoate <=> Propanoyl-CoA. ATP + Propanoate + CoA <=> AMP + Diphosphate + Propanoyl-CoA (R00925, EC 6.2.1.1, 6.2.1.17). Catalysed by acetyl-CoA synthetase: ACSS2, ACSS1; propionyl-CoA synthetase: ACSS3 (308441853).
D-Tagatose 6-phosphate <=> D-Tagatose 1,6-bisphosphate. D-Tagatose 6-phosphate + ATP <=> D-Tagatose 1,6-bisphosphate + ADP (R03236, EC 2.7.1.11). Catalysed by 6-phosphofructokinase 1: PFKP, PFKL, PFKM.
D-Tagatose 6-phosphate <=> D-Tagatose 1,6-bisphosphate. CTP + D-Tagatose 6-phosphate <=> CDP + D-Tagatose 1,6-bisphosphate (R03237, EC 2.7.1.11). Catalysed by 6-phosphofructokinase 1: PFKP, PFKL, PFKM.
D-Tagatose 6-phosphate <=> D-Tagatose 1,6-bisphosphate. UTP + D-Tagatose 6-phosphate <=> UDP + D-Tagatose 1,6-bisphosphate (R03238, EC 2.7.1.11). Catalysed by 6-phosphofructokinase 1: PFKP, PFKL, PFKM.
D-Tagatose 6-phosphate <=> D-Tagatose 1,6-bisphosphate. ITP + D-Tagatose 6-phosphate <=> IDP + D-Tagatose 1,6-bisphosphate (R03239, EC 2.7.1.11). Catalysed by 6-phosphofructokinase 1: PFKP, PFKL, PFKM.
myo-Inositol 4-phosphate <=> myo-Inositol. myo-Inositol 4-phosphate + H2O <=> myo-Inositol + Orthophosphate (R01186, EC 3.1.3.25). Catalysed by myo-inositol-1(or 4)-monophosphatase: IMPA2, IMPA1.
D-myo-Inositol 1,4,5-trisphosphate <=> 1D-myo-Inositol 1,3,4,5-tetrakisphosphate. 1D-myo-Inositol 1,3,4,5-tetrakisphosphate + H2O <=> D-myo-Inositol 1,4,5-trisphosphate + Orthophosphate (R03434, EC 3.1.3.62). Catalysed by multiple inositol-polyphosphate phosphatase / 2,3-bisphosphoglycerate 3-phosphatase: MINPP1.
1D-myo-Inositol 1,3,4,5-tetrakisphosphate <=> 1D-myo-Inositol 1,3,4-trisphosphate. ATP + 1D-myo-Inositol 1,3,4-trisphosphate <=> ADP + 1D-myo-Inositol 1,3,4,5-tetrakisphosphate (R03428, EC 2.7.1.159). Catalysed by inositol-1,3,4-trisphosphate 5/6-kinase / inositol-tetrakisphosphate 1-kinase: ITPK1.
D-myo-Inositol 1,4,5-trisphosphate <=> 1D-myo-Inositol 1,4,5,6-tetrakisphosphate. ATP + D-myo-Inositol 1,4,5-trisphosphate <=> ADP + 1D-myo-Inositol 1,4,5,6-tetrakisphosphate (R05800, EC 2.7.1.151). Catalysed by inositol-polyphosphate multikinase: IPMK.
1D-myo-Inositol 1,4,5,6-tetrakisphosphate <=> 1D-myo-Inositol 1,3,4,5,6-pentakisphosphate. ATP + 1D-myo-Inositol 1,4,5,6-tetrakisphosphate <=> ADP + 1D-myo-Inositol 1,3,4,5,6-pentakisphosphate (R05801, EC 2.7.1.151). Catalysed by inositol-polyphosphate multikinase: IPMK.
4-Aminobutyraldehyde <=> 4-Aminobutanoate. 4-Aminobutyraldehyde + NADP+ + H2O <=> 4-Aminobutanoate + NADPH + H+ (R01986, EC 1.2.1.3). Catalysed by aldehyde dehydrogenase family 9 member A1: ALDH9A1.
4-Aminobutyraldehyde <=> 4-Aminobutanoate. 4-Aminobutyraldehyde + NAD+ + H2O <=> 4-Aminobutanoate + NADH + H+ (R02549, EC 1.2.1.3). Catalysed by aldehyde dehydrogenase family 9 member A1: ALDH9A1.
N-Methylputrescine <=> 1-Methylpyrrolinium. N-Methylputrescine + Oxygen + H+ <=> 1-Methylpyrrolinium + Hydrogen peroxide + Ammonia (R04027, EC 1.4.3.21). Catalysed by primary-amine oxidase: LOC308453074, AOC2.
5-Hydroxy-L-tryptophan <=> 5-Hydroxy-N-formylkynurenine. 5-Hydroxy-L-tryptophan + Oxygen <=> 5-Hydroxy-N-formylkynurenine (R02702, EC 1.13.11.52). Catalysed by indoleamine 2,3-dioxygenase: IDO2.
L-Adrenaline <=> L-Metanephrine. S-Adenosyl-L-methionine + L-Adrenaline <=> S-Adenosyl-L-homocysteine + L-Metanephrine (R02920, EC 2.1.1.6). Catalysed by catechol O-methyltransferase: LOC308443272, COMT.
3,4-Dihydroxyphenylethyleneglycol <=> 3-Methoxy-4-hydroxyphenylethyleneglycol. S-Adenosyl-L-methionine + 3,4-Dihydroxyphenylethyleneglycol <=> S-Adenosyl-L-homocysteine + 3-Methoxy-4-hydroxyphenylethyleneglycol (R04881, EC 2.1.1.6). Catalysed by catechol O-methyltransferase: LOC308443272, COMT.
3,4-Dihydroxymandelate <=> 3-Methoxy-4-hydroxymandelate. S-Adenosyl-L-methionine + 3,4-Dihydroxymandelate <=> S-Adenosyl-L-homocysteine + 3-Methoxy-4-hydroxymandelate (R04887, EC 2.1.1.6). Catalysed by catechol O-methyltransferase: LOC308443272, COMT.
L-Noradrenaline <=> L-Normetanephrine. S-Adenosyl-L-methionine + L-Noradrenaline <=> S-Adenosyl-L-homocysteine + L-Normetanephrine (R02534, EC 2.1.1.6). Catalysed by catechol O-methyltransferase: LOC308443272, COMT.
3'-Phosphoadenylyl sulfate <=> Adenylyl sulfate. 3'-Phosphoadenylyl sulfate + H2O <=> Adenylyl sulfate + Orthophosphate (R00508, EC 3.1.3.7). Catalysed by 3'(2'), 5'-bisphosphate nucleotidase: BPNT1 (308440520); Golgi-resident PAP phosphatase: BPNT2 (308440782).
D-Galactose <=> Galactitol. D-Galactose + NADH + H+ <=> Galactitol + NAD+ (R01093, EC 1.1.1.21). Catalysed by aldehyde reductase: LOC308442331, LOC308442332.
D-Galactose <=> Galactitol. D-Galactose + NADPH + H+ <=> Galactitol + NADP+ (R01095, EC 1.1.1.21). Catalysed by aldehyde reductase: LOC308442331, LOC308442332.
UDP-alpha-D-galactose <=> Lactose. UDP-alpha-D-galactose + D-Glucose <=> UDP + Lactose (R00503, EC 2.4.1.22). Catalysed by beta-1,4-galactosyltransferase 1: B4GALT1; beta-1,4-galactosyltransferase 2: B4GALT2.
Lactose <=> alpha-D-Glucose + D-Galactose. Lactose + H2O <=> alpha-D-Glucose + D-Galactose (R01678, EC 3.2.1.108, 3.2.1.23). Catalysed by lactase-phlorizin hydrolase: LCT (308445715); beta-galactosidase: GLB1.
Raffinose <=> Sucrose. Raffinose + H2O <=> D-Galactose + Sucrose (R01103, EC 3.2.1.22). Catalysed by alpha-galactosidase: GLA (308449064).
Melibiose <=> D-Glucose. Melibiose + H2O <=> D-Galactose + D-Glucose (R01101, EC 3.2.1.22). Catalysed by alpha-galactosidase: GLA.
D-Gal alpha 1->6D-Gal alpha 1->6D-Glucose <=> D-Galactose. D-Gal alpha 1->6D-Gal alpha 1->6D-Glucose + H2O <=> D-Galactose + Melibiose (R05549, EC 3.2.1.22). Catalysed by alpha-galactosidase: GLA.
Raffinose <=> Stachyose. Stachyose + H2O <=> Raffinose + D-Galactose (R03634, EC 3.2.1.22). Catalysed by alpha-galactosidase: GLA.
sn-Glycerol 3-phosphate <=> Glycerone phosphate. sn-Glycerol 3-phosphate + NAD+ <=> Glycerone phosphate + NADH + H+ (R00842, EC 1.1.1.8). Catalysed by glycerol-3-phosphate dehydrogenase (NAD+): GPD1L (308443609), LOC308445576 (308445576), GPD1 (308453961).
1-Organyl-2-lyso-sn-glycero-3-phosphocholine <=> 1-Radyl-2-acyl-sn-glycero-3-phosphocholine. 1-Radyl-2-acyl-sn-glycero-3-phosphocholine + H2O <=> 1-Organyl-2-lyso-sn-glycero-3-phosphocholine + Carboxylate (R07387, EC 3.1.1.4). Catalysed by secretory phospholipase A2: LOC308442165, PLA2G12A, PLA2G12B, PLA2G10, PLA2G3, PLA2G1B, LOC308451820, LOC308451821, LOC308451858; phospholipase B1, membrane-associated: PLB1; cytosolic phospholipase A2: LOC308444195, PLA2G4F, LOC308444293, LOC308444294, LOC308444346, LOC308444347, LOC308444348, LOC308445049, PLA2G4A.
2-Acetyl-1-alkyl-sn-glycero-3-phosphocholine <=> 1-Organyl-2-lyso-sn-glycero-3-phosphocholine. 2-Acetyl-1-alkyl-sn-glycero-3-phosphocholine + H2O <=> 1-Organyl-2-lyso-sn-glycero-3-phosphocholine + Acetate (R04452, EC 3.1.1.47). Catalysed by platelet-activating factor acetylhydrolase IB subunit beta/gamma: PAFAH1B2 (308452251).
N-Acetyl-D-glucosamine 6-phosphate <=> D-Glucosamine 6-phosphate. N-Acetyl-D-glucosamine 6-phosphate + H2O <=> D-Glucosamine 6-phosphate + Acetate (R02059, EC 3.5.1.25). Catalysed by N-acetylglucosamine-6-phosphate deacetylase: AMDHD2 (308449684).
cis-4-Hydroxy-D-proline <=> 1-Pyrroline-4-hydroxy-2-carboxylate. cis-4-Hydroxy-D-proline + Oxygen <=> 1-Pyrroline-4-hydroxy-2-carboxylate + Hydrogen peroxide (R04221, EC 1.4.3.3). Catalysed by D-amino-acid oxidase: DAO.
Phytic acid <=> 1-Diphosinositol pentakisphosphate. ATP + Phytic acid <=> ADP + 1-Diphosinositol pentakisphosphate (R05799, EC 2.7.4.24). Catalysed by inositol-hexakisphosphate/diphosphoinositol-pentakisphosphate 1-kinase: PPIP5K1 (308447966), PPIP5K2 (308455654).
5-PP-InsP5 <=> 1D-myo-Inositol 1,5-bis(diphosphate) 2,3,4,6-tetrakisphosphate. ATP + 5-PP-InsP5 <=> ADP + 1D-myo-Inositol 1,5-bis(diphosphate) 2,3,4,6-tetrakisphosphate (R08964, EC 2.7.4.24). Catalysed by inositol-hexakisphosphate/diphosphoinositol-pentakisphosphate 1-kinase: PPIP5K1, PPIP5K2.
Calcidiol <=> Secalciferol. Calcidiol + 2 Reduced adrenal ferredoxin + 2 H+ + Oxygen <=> Secalciferol + 2 Oxidized adrenal ferredoxin + H2O (R09516, EC 1.14.15.16). Catalysed by vitamin D3 24-hydroxylase: CYP24A1 (308450110).
Calcitriol <=> Calcitetrol. Calcitriol + 2 Reduced adrenal ferredoxin + 2 H+ + Oxygen <=> Calcitetrol + 2 Oxidized adrenal ferredoxin + H2O (R09515, EC 1.14.15.16). Catalysed by vitamin D3 24-hydroxylase: CYP24A1.
1-Acylglycerol <=> 1,2-Diacyl-sn-glycerol. Acyl-CoA + 1-Acylglycerol <=> CoA + 1,2-Diacyl-sn-glycerol (R03755, EC 2.3.1.22). Catalysed by 2-acylglycerol O-acyltransferase 2: MOGAT2 (308449690); 2-acylglycerol O-acyltransferase 1: MOGAT1 (308447045).
1-Acylglycerol <=> 1,2-Diacyl-sn-glycerol. 2,3-Dehydroacyl-CoA + 1-Acylglycerol <=> CoA + 1,2-Diacyl-sn-glycerol (R03756, EC 2.3.1.22). Catalysed by 2-acylglycerol O-acyltransferase 2: MOGAT2; 2-acylglycerol O-acyltransferase 1: MOGAT1.
Lactosylceramide <=> Globotriaosylceramide. H2O + Globotriaosylceramide <=> D-Galactose + Lactosylceramide (R05961, EC 3.2.1.22). Catalysed by alpha-galactosidase: GLA.
GD1a <=> GT1a. CMP-N-acetylneuraminate + GD1a <=> CMP + GT1a (R05943, EC 2.4.3.-). Catalysed by alpha-N-acetyl-neuraminate alpha-2,8-sialyltransferase (sialyltransferase 8E): ST8SIA5.
GM2 <=> GM1. GM1 + H2O <=> GM2 + D-Galactose (R06010, EC 3.2.1.23). Catalysed by beta-galactosidase: GLB1.
GT1b <=> GQ1b. CMP-N-acetylneuraminate + GT1b <=> CMP + GQ1b (R05950, EC 2.4.99.-). Catalysed by alpha-N-acetyl-neuraminate alpha-2,8-sialyltransferase (sialyltransferase 8E): ST8SIA5.
Choline phosphate <=> Choline. Choline phosphate + H2O <=> Choline + Orthophosphate (R06871, EC 3.1.3.75). Catalysed by phosphoethanolamine/phosphocholine phosphatase: PHOSPHO1 (308453186).
Phosphatidylethanolamine <=> Phosphatidate. Phosphatidylethanolamine + H2O <=> Ethanolamine + Phosphatidate (R02051, EC 3.1.4.4). Catalysed by phospholipase D1/2: PLD1; phospholipase D3/4: PLD4, PLD3.
D-Glucose 6-phosphate <=> D-Glucose. ATP + D-Glucose <=> ADP + D-Glucose 6-phosphate (R00299, EC 2.7.1.1). Catalysed by hexokinase: LOC308446303, LOC308446304, HK3, LOC308453574.
D-Glucose 6-phosphate <=> D-Glucose. D-Glucose 6-phosphate + H2O <=> D-Glucose + Orthophosphate (R00303, EC 3.1.3.9). Catalysed by glucose-6-phosphatase: G6PC2, G6PC1.
D-Glucose 6-phosphate <=> 1D-myo-Inositol 3-phosphate (R07324, EC 5.5.1.4). Catalysed by myo-inositol-1-phosphate synthase: ISYNA1 (308453382).
D-Ornithine <=> 5-Amino-2-oxopentanoic acid. D-Ornithine + H2O + Oxygen <=> 5-Amino-2-oxopentanoic acid + Ammonia + Hydrogen peroxide (R02457, EC 1.4.3.3). Catalysed by D-amino-acid oxidase: DAO.
Lactosylceramide <=> Glucosylceramide. Lactosylceramide + H2O <=> Glucosylceramide + D-Galactose (R03355, EC 3.2.1.23). Catalysed by beta-galactosidase: GLB1.
GM1b <=> GD1c. CMP-N-acetylneuraminate + GM1b <=> CMP + GD1c (R05958). Catalysed by alpha-N-acetyl-neuraminate alpha-2,8-sialyltransferase (sialyltransferase 8E): ST8SIA5.
Lactosylceramide <=> Lactosylceramide sulfate. 3'-Phosphoadenylyl sulfate + Lactosylceramide <=> Adenosine 3',5'-bisphosphate + Lactosylceramide sulfate (R12960, EC 2.8.2.11). Catalysed by galactosylceramide sulfotransferase: GAL3ST1.
Lactosylceramide <=> Lactosylceramide sulfate. Lactosylceramide sulfate + H2O <=> Lactosylceramide + Sulfate (R12961, EC 3.1.6.8). Catalysed by arylsulfatase A: ARSA.
Glutathione <=> Cys-Gly. Glutathione + H2O <=> Cys-Gly + L-Glutamate (R00494, EC 3.4.19.13). Catalysed by gamma-glutamyltranspeptidase / glutathione hydrolase / leukotriene-C4 hydrolase: GGT5 (308450538), GGT1 (308450709).
Cys-Gly <=> Glycine + L-Cysteine. Cys-Gly + H2O <=> L-Cysteine + Glycine (R00899, EC 3.4.11.2). Catalysed by aminopeptidase N: ANPEP (308448228).
Glutathione <=> (5-L-Glutamyl)-L-amino acid. Glutathione + L-Amino acid <=> Cys-Gly + (5-L-Glutamyl)-L-amino acid (R01262, EC 2.3.2.2). Catalysed by gamma-glutamyltranspeptidase / glutathione hydrolase / leukotriene-C4 hydrolase: GGT5, GGT1.
(5-L-Glutamyl)-L-amino acid <=> 5-Oxoproline. (5-L-Glutamyl)-L-amino acid <=> 5-Oxoproline + L-Amino acid (R03749, EC 4.3.2.9). Catalysed by gamma-glutamylcyclotransferase: GGCT.
Glutathione <=> R-S-Glutathione. RX + Glutathione <=> Halide + R-S-Glutathione (R03522, EC 2.5.1.18). Catalysed by prostaglandin-H2 D-isomerase / glutathione transferase: HPGDS (308442603); glutathione S-transferase kappa 1: GSTK1 (308449238).
R-S-Glutathione <=> R-S-Cysteinylglycine. R-S-Glutathione + H2O <=> R-S-Cysteinylglycine + L-Glutamate (R03916, EC 2.3.2.2). Catalysed by gamma-glutamyltranspeptidase / glutathione hydrolase / leukotriene-C4 hydrolase: GGT5, GGT1.
R-S-Cysteinylglycine <=> S-Substituted L-cysteine. R-S-Cysteinylglycine + H2O <=> S-Substituted L-cysteine + Glycine (R04951, EC 3.4.11.2). Catalysed by aminopeptidase N: ANPEP.
Glutathione disulfide <=> Glutathione. 2 Glutathione + NADP+ <=> Glutathione disulfide + NADPH + H+ (R00115, EC 1.8.1.7). Catalysed by glutathione reductase (NADPH): GSR (308442529).
Glutathione <=> 5-Oxoproline + Cys-Gly. Glutathione <=> Cys-Gly + 5-Oxoproline (R11861, EC 4.3.2.7). Catalysed by glutathione-specific gamma-glutamylcyclotransferase: CHAC1 (308444268), CHAC2 (308456754).
Glutathione disulfide <=> Glutathione. Hydrogen peroxide + 2 Glutathione <=> Glutathione disulfide + 2 H2O (R00274, EC 1.11.1.9). Catalysed by glutathione peroxidase: GPX2 (308445243), GPX7 (308446990), GPX1 (308447691), GPX3 (308449378), GPX8 (308455643).
Glutathione disulfide <=> Glutathione. Insulin + 2 Glutathione <=> Reduced insulin + Glutathione disulfide (R02824, EC 1.8.4.2). Catalysed by protein-disulfide reductase (glutathione): TXNDC12 (308446682).
Glutathione disulfide <=> Glutathione. Protein dithiol + Glutathione disulfide <=> Protein disulfide + 2 Glutathione (R03915, EC 1.8.4.2). Catalysed by protein-disulfide reductase (glutathione): TXNDC12.
Glutathione disulfide <=> Glutathione. 2 Glutathione + ROOH <=> Glutathione disulfide + H2O + ROH (R12578, EC 1.11.1.27). Catalysed by peroxiredoxin 6: PRDX6.
Lc4Cer <=> 3'-isoLM1. CMP-N-acetylneuraminate + Lc4Cer <=> CMP + 3'-isoLM1 (R06153, EC 2.4.3.6). Catalysed by N-acetyllactosaminide alpha-2,3-sialyltransferase (sialyltransferase 6): ST3GAL3 (308446542).
Paragloboside <=> nLc5Cer. UDP-N-acetyl-D-glucosamine + Paragloboside <=> UDP + nLc5Cer (R05975, EC 2.4.1.149). Catalysed by N-acetyllactosaminide beta-1,3-N-acetylglucosaminyltransferase: B3GNT2 (308454199).
nLc5Cer <=> nLc6Cer. UDP-D-galactose + nLc5Cer <=> UDP + nLc6Cer (R06033, EC 2.4.1.-). Catalysed by beta-1,4-galactosyltransferase 1: B4GALT1; beta-1,4-galactosyltransferase 3: LOC308447652, B4GALT3.
IV2Fuc-nLc4Cer <=> III3,IV2Fuc-nLc4Cer. GDP-L-fucose + IV2Fuc-nLc4Cer <=> GDP + III3,IV2Fuc-nLc4Cer (R06095, EC 2.4.1.152). Catalysed by 4-galactosyl-N-acetylglucosaminide 3-alpha-L-fucosyltransferase: FUT9 (308457124).
Paragloboside <=> III3Fuc-nLc4Cer. GDP-L-fucose + Paragloboside <=> GDP + III3Fuc-nLc4Cer (R06025, EC 2.4.1.152). Catalysed by 4-galactosyl-N-acetylglucosaminide 3-alpha-L-fucosyltransferase: FUT9.
Dolichyl diphosphate <=> Dolichyl phosphate. Dolichyl diphosphate + H2O <=> Dolichyl phosphate + Orthophosphate (R01004, EC 3.6.1.43). Catalysed by dolichyldiphosphatase: DOLPP1 (308451324).
P1,P3-Bis(5'-adenosyl) triphosphate <=> ADP. P1,P3-Bis(5'-adenosyl) triphosphate + H2O <=> ADP + AMP (R00187, EC 3.6.1.29). Catalysed by bis(5'-adenosyl)-triphosphatase: FHIT (308447696); ectonucleotide pyrophosphatase/phosphodiesterase family member 4: ENPP4 (308457253).
L-Asparagine <=> L-Aspartate. L-Asparagine + H2O <=> L-Aspartate + Ammonia (R00485, EC 3.5.1.1). Catalysed by L-asparaginase / beta-aspartyl-peptidase: ASRGL1 (308453377).
ITP <=> IDP. ITP + H2O <=> IDP + Orthophosphate (R00719, EC 3.6.1.5). Catalysed by apyrase: ENTPD3, ENTPD1, LOC308451264, ENTPD8, LOC308451368.
IDP <=> IMP. IDP + H2O <=> IMP + Orthophosphate (R00961, EC 3.6.1.5, 3.6.1.6). Catalysed by apyrase: ENTPD3, ENTPD1, LOC308451264, ENTPD8, LOC308451368; ectonucleoside triphosphate diphosphohydrolase 5/6: ENTPD6, ENTPD5.
Ethanol <=> Acetaldehyde. Ethanol + NADP+ <=> Acetaldehyde + NADPH + H+ (R00746, EC 1.1.1.2). Catalysed by alcohol dehydrogenase (NADP+): AKR1A1.
Dolichyl phosphate D-mannose <=> GDP-mannose + Dolichyl phosphate. GDP-mannose + Dolichyl phosphate <=> GDP + Dolichyl phosphate D-mannose (R01009, EC 2.4.1.83). Catalysed by dolichol phosphate-mannose biosynthesis regulatory protein: DPM2.
ADP-ribose <=> D-Ribose 5-phosphate. ADP-ribose + H2O <=> AMP + D-Ribose 5-phosphate (R01054, EC 3.6.1.13). Catalysed by ADP-ribose diphosphatase / 8-oxo-dGDP phosphatase / ADP-D-ribose pyrophosphorylase: NUDT5 (308442219); ADP-ribose diphosphatase: NUDT9 (308443281).
Acyl-[acyl-carrier protein] <=> trans-2,3-Dehydroacyl-[acyl-carrier protein]. Acyl-[acyl-carrier protein] + NADP+ <=> trans-2,3-Dehydroacyl-[acyl-carrier protein] + NADPH + H+ (R01404, EC 1.3.1.-). Catalysed by fatty acid synthase, animal type: FASN; mitochondrial enoyl-[acyl-carrier protein] reductase / trans-2-enoyl-CoA reductase: MECR.
D-Xylose <=> Xylitol. Xylitol + NADP+ <=> D-Xylose + NADPH + H+ (R01431, EC 1.1.1.21). Catalysed by aldehyde reductase: LOC308442331, LOC308442332.
Cob(I)alamin <=> Cobamide coenzyme. ATP + Cob(I)alamin <=> Triphosphate + Cobamide coenzyme (R01492, EC 2.5.1.17). Catalysed by cob(I)alamin adenosyltransferase: MMAB.
Deoxycytidine <=> dCMP. dCMP + H2O <=> Deoxycytidine + Orthophosphate (R01664, EC 3.1.3.5, 3.1.3.89). Catalysed by 5'-nucleotidase: LOC308444462, NT5C2, NT5M, NT5C1A, LOC308453737, LOC308457246; 5'-deoxynucleotidase: HDDC2.
Butanoic acid <=> Butanoyl-CoA. ATP + Butanoic acid + CoA <=> AMP + Diphosphate + Butanoyl-CoA (R01176, EC 6.2.1.2). Catalysed by medium-chain acyl-CoA synthetase: LOC308449599 (308449599), LOC308449800 (308449800), LOC308449801 (308449801), LOC308449802 (308449802).
Pyridoxal <=> 4-Pyridoxate. Pyridoxal + Oxygen + H2O <=> 4-Pyridoxate + Hydrogen peroxide (R01709, EC 1.2.3.1). Catalysed by aldehyde oxidase: AOX1.
D-Sorbitol <=> alpha-D-Glucose. D-Sorbitol + NADP+ <=> alpha-D-Glucose + NADPH + H+ (R01787, EC 1.1.1.21). Catalysed by aldehyde reductase: LOC308442331, LOC308442332.
D-Glucosamine <=> D-Glucosamine 6-phosphate. ATP + D-Glucosamine <=> ADP + D-Glucosamine 6-phosphate (R01961, EC 2.7.1.1). Catalysed by hexokinase: LOC308446303, LOC308446304, HK3, LOC308453574.
Imidazole-4-acetaldehyde <=> Imidazole-4-acetate. Imidazole-4-acetaldehyde + NAD+ + H2O <=> Imidazole-4-acetate + NADH + H+ (R04065, EC 1.2.1.3). Catalysed by aldehyde dehydrogenase family 9 member A1: ALDH9A1.
5alpha-Pregnane-3,20-dione <=> Progesterone. 5alpha-Pregnane-3,20-dione + NADP+ <=> Progesterone + NADPH + H+ (R02208, EC 1.3.1.22). Catalysed by 3-oxo-5-alpha-steroid 4-dehydrogenase 2: SRD5A2; 3-oxo-5-alpha-steroid 4-dehydrogenase 3 / polyprenol reductase: SRD5A3.
Prostaglandin H2 <=> Prostaglandin G2. Prostaglandin H2 + Acceptor + H2O <=> Prostaglandin G2 + Reduced acceptor (R00073, EC 1.14.99.1). Catalysed by prostaglandin-endoperoxide synthase 1: PTGS1 (308451082); prostaglandin-endoperoxide synthase 2: PTGS2 (308446740).
Prostaglandin G2 <=> Arachidonate. Arachidonate + 2 Oxygen <=> Prostaglandin G2 (R01590, EC 1.14.99.1). Catalysed by prostaglandin-endoperoxide synthase 1: PTGS1; prostaglandin-endoperoxide synthase 2: PTGS2.

This pathway is Metabolic pathways - Bucephala clangula (common goldeneye).
KEGG pathway bcla01100
